Cardiolipin Biosynthesis CL(i-13:0/14:0/15:0/i-21:0) (SMP0676999)

Organism: Rattus norvegicus
Category: Metabolite Pathway / Metabolic
Propagated by homology from SMP0231315

Summary
Cardiolipin (CL) is an important component of the inner mitochondrial membrane where it constitutes about 20% of the total lipid composition. It is essential for the optimal function of numerous enzymes that are involved in mitochondrial energy metabolism (Wikipedia). Cardiolipin biosynthesis occurs mainly in the mitochondria, but there also exists an alternative synthesis route for CDP-diacylglycerol that takes place in the endoplasmic reticulum. This second route may supplement this pathway. All membrane-localized enzymes are coloured dark green in the image. First, dihydroxyacetone phosphate (or glycerone phosphate) from glycolysis is used by the cytosolic enzyme glycerol-3-phosphate dehydrogenase [NAD(+)] to synthesize sn-glycerol 3-phosphate. Second, the mitochondrial outer membrane enzyme glycerol-3-phosphate acyltransferase esterifies an acyl-group to the sn-1 position of sn-glycerol 3-phosphate to form 1-acyl-sn-glycerol 3-phosphate (lysophosphatidic acid or LPA). Third, the enzyme 1-acyl-sn-glycerol-3-phosphate acyltransferase converts LPA into phosphatidic acid (PA or 1,2-diacyl-sn-glycerol 3-phosphate) by esterifying an acyl-group to the sn-2 position of the glycerol backbone. PA is then transferred to the inner mitochondrial membrane to continue cardiolipin synthesis. Fourth, magnesium-dependent phosphatidate cytidylyltransferase catalyzes the conversion of PA into CDP-diacylglycerol. Fifth, CDP-diacylglycerol--glycerol-3-phosphate 3-phosphatidyltransferase synthesizes phosphatidylglycerophosphate (PGP). Sixth, phosphatidylglycerophosphatase and protein-tyrosine phosphatase dephosphorylates PGP to form phosphatidylglycerol (PG). Last, cardiolipin synthase catalyzes the synthesis of cardiolipin by transferring a phosphatidyl group from a second CDP-diacylglycerol to PG. It requires a divalent metal cation cofactor.

References
PMID 15057822, PMID 22673903, PMID 15489334, PMID 15632090